One subsystem of Lactobacillus gastricus PS3 (Tjmoutinho/Lactobacillus), a genome-scale metabolic model of Limosilactobacillus gastricus PS3: 8 reactions and 7 genes.
The model file names no subsystems; reactions are grouped by the subsystem or pathway that their identifiers have in BiGG, VMH, KEGG or MetaCyc, so a group may be only a fragment of its pathway.

1. D-ribulose 5-phosphate formate-lyase (L-3,4-dihydroxybutan-2-one 4-phosphate-forming), EC 4.1.99.12
   D-Ribulose5-phosphate → Formate + H+ + 3-4-dihydroxy-2-butanone4-phosphate  (cytosol)
   Genes: (1144300_._3_._peg_._1035 or 1144300_._3_._peg_._338) and (1144300_._3_._peg_._1035 or 1144300_._3_._peg_._338)

2. 5-amino-6-(D-ribitylamino)uracil butanedionetransferase, EC 2.5.1.78
   4--1-D-Ribitylamino-5-aminouracil + 3-4-dihydroxy-2-butanone4-phosphate ⇌ 2 H2O + Phosphate + H+ + 6-7-Dimethyl-8--1-D-ribityllumazine  (cytosol)
   Genes: 1144300_._3_._peg_._1034

3. 6,7-Dimethyl-8-(1-D-ribityl)lumazine:6,7-dimethyl-8-(1-D-ribityl)lumazine 2,3-butanediyltransferase, EC 2.5.1.9
   H+ + 2 6-7-Dimethyl-8--1-D-ribityllumazine → Riboflavin + 4--1-D-Ribitylamino-5-aminouracil  (cytosol)
   Genes: 1144300_._3_._peg_._1036

4. ATP:riboflavin 5'-phosphotransferase, EC 2.7.1.26
   ATP + Riboflavin ⇌ ADP + FMN + H+  (cytosol)
   Genes: 1144300_._3_._peg_._1616 and 1144300_._3_._peg_._1616

5. ATP:FMN adenylyltransferase, EC 2.7.7.2
   ATP + FMN → PPi + FAD  (cytosol)
   Genes: 1144300_._3_._peg_._1616 and 1144300_._3_._peg_._1616

6. GTP 7,8-8,9-dihydrolase (diphosphate-forming), EC 3.5.4.25
   3 H2O + GTP → PPi + Formate + 3 H+ + 2,5-Diamino-6-(5'-phosphoribosylamino)-4-pyrimidineone  (cytosol)
   Genes: 1144300_._3_._peg_._1035 or 1144300_._3_._peg_._338

7. 2,5-Diamino-6-hydroxy-4-(5-phosphoribosylamino)-pyrimidine 2-aminohydrolase, EC 3.5.4.26
   H2O + H+ + 2,5-Diamino-6-(5'-phosphoribosylamino)-4-pyrimidineone → NH3 + 5-Amino-6--5-phosphoribosylaminouracil  (cytosol)
   Genes: (1144300_._3_._peg_._1037 and 1144300_._3_._peg_._1037) or 1144300_._3_._peg_._1012

8. 5-amino-6-(5-phosphoribitylamino)uracil:NADP+ 1'-oxidoreductase, EC 1.1.1.193
   NADP + 5-Amino-6--5-phosphoribitylaminouracil ⇌ NADPH + H+ + 5-Amino-6--5-phosphoribosylaminouracil  (cytosol)
   Genes: 1144300_._3_._peg_._1037 or 1144300_._3_._peg_._1037

Genes: 1144300_._3_._peg_._1035, 1144300_._3_._peg_._338, 1144300_._3_._peg_._1616, 1144300_._3_._peg_._1034, 1144300_._3_._peg_._1036, 1144300_._3_._peg_._1037, 1144300_._3_._peg_._1012

Subsystem: Riboflavin metabolism